heterolactic fermentation in an organism or community that the file does not name
Subsystem of EctoFastaAA_SEED_model (natJimenez/eukaryo_methods), a genome-scale metabolic model of an organism or community that the file does not name. It holds 3 reactions and 2 genes.
The model file names no subsystems; reactions are grouped by the subsystem or pathway that their identifiers have in BiGG, VMH, KEGG or MetaCyc, so a group may be only a fragment of its pathway.

1. rxn11040 (rxn11040_c0), EC 1.1.1.343, 1.1.1.44
   NAD + 6-Phospho-D-gluconate => NADH + CO2 + D-Ribulose5-phosphate  (cytosol_0)
   Genes: CBJ30774.1 or CBJ29697.1

2. rxn11040 (rxn11040_d0), EC 1.1.1.343, 1.1.1.44
   NAD + 6-Phospho-D-gluconate => NADH + CO2 + D-Ribulose5-phosphate  (stroma_0)
   Genes: CBJ30774.1 or CBJ29697.1

3. rxn11040 (rxn11040_m0), EC 1.1.1.343, 1.1.1.44
   NAD + 6-Phospho-D-gluconate => NADH + CO2 + D-Ribulose5-phosphate  (mitochondria_0)
   Genes: CBJ29697.1 or CBJ30774.1